Transport, periplasmatic in Escherichia coli DEC11B (part 5 of 5)
Subsystem of AGORA2 Escherichia coli DEC11B, a genome-scale metabolic model of Escherichia coli DEC11B, version 2.01. It holds 1149 reactions.

931. SKF 96990 Glucuronide diffusion extracellular to periplasm
   SKF 96990 Glucuronide [extracellular space] <-> SKF 96990 Glucuronide [periplasm]

932. Glucuronate transport in via proton symport SKF 96990 Glucuronide, periplasmatic
   H+ [periplasm] + SKF 96990 Glucuronide [periplasm] -> H+ [cytosol] + SKF 96990 Glucuronide [cytosol]

933. beta-glucuronidase reaction product export SKF 96990, periplasmatic
   SKF 96990 [cytosol] -> SKF 96990 [periplasm]

934. SKF 96990 diffusion extracellular to periplasm
   SKF 96990 [extracellular space] <-> SKF 96990 [periplasm]

935. SKF 89124 Glucuronide diffusion extracellular to periplasm
   SKF 89124 Glucuronide [extracellular space] <-> SKF 89124 Glucuronide [periplasm]

936. Glucuronate transport in via proton symport SKF 89124 Glucuronide, periplasmatic
   H+ [periplasm] + SKF 89124 Glucuronide [periplasm] -> H+ [cytosol] + SKF 89124 Glucuronide [cytosol]

937. beta-glucuronidase reaction product export Hydroxy Ropinirole, periplasmatic
   Hydroxy Ropinirole [cytosol] -> Hydroxy Ropinirole [periplasm]

938. Hydroxy Ropinirole diffusion extracellular to periplasm
   Hydroxy Ropinirole [extracellular space] <-> Hydroxy Ropinirole [periplasm]

939. rosuvastatin-glucuronide diffusion extracellular to periplasm
   rosuvastatin-glucuronide [extracellular space] <-> rosuvastatin-glucuronide [periplasm]

940. Glucuronate transport in via proton symport rosuvastatin-glucuronide, periplasmatic
   H+ [periplasm] + rosuvastatin-glucuronide [periplasm] -> H+ [cytosol] + rosuvastatin-glucuronide [cytosol]

941. beta-glucuronidase reaction product export rosuvastatin, periplasmatic
   rosuvastatin [cytosol] -> rosuvastatin [periplasm]

942. rosuvastatin diffusion extracellular to periplasm
   rosuvastatin [extracellular space] <-> rosuvastatin [periplasm]

943. R-6-Hydroxywarfarin Glucuronate diffusion extracellular to periplasm
   R-6-Hydroxywarfarin Glucuronate [extracellular space] <-> R-6-Hydroxywarfarin Glucuronate [periplasm]

944. Glucuronate transport in via proton symport R-6-Hydroxywarfarin Glucuronate, periplasmatic
   R-6-Hydroxywarfarin Glucuronate [periplasm] + H+ [periplasm] -> R-6-Hydroxywarfarin Glucuronate [cytosol] + H+ [cytosol]

945. beta-glucuronidase reaction product export R-6-Hydroxywarfarin, periplasmatic
   R-6-Hydroxywarfarin [cytosol] -> R-6-Hydroxywarfarin [periplasm]

946. R-6-Hydroxywarfarin diffusion extracellular to periplasm
   R-6-Hydroxywarfarin [extracellular space] <-> R-6-Hydroxywarfarin [periplasm]

947. R-7-Hydroxy Warfarin Glucuronate diffusion extracellular to periplasm
   R-7-Hydroxy Warfarin Glucuronate [extracellular space] <-> R-7-Hydroxy Warfarin Glucuronate [periplasm]

948. Glucuronate transport in via proton symport R-7-Hydroxy Warfarin Glucuronate, periplasmatic
   R-7-Hydroxy Warfarin Glucuronate [periplasm] + H+ [periplasm] -> R-7-Hydroxy Warfarin Glucuronate [cytosol] + H+ [cytosol]

949. beta-glucuronidase reaction product export R-7-Hydroxywarfarin, periplasmatic
   R-7-Hydroxywarfarin [cytosol] -> R-7-Hydroxywarfarin [periplasm]

950. R-7-Hydroxywarfarin diffusion extracellular to periplasm
   R-7-Hydroxywarfarin [extracellular space] <-> R-7-Hydroxywarfarin [periplasm]

951. R-8-Hydroxywarfarin Glucuronate diffusion extracellular to periplasm
   R-8-Hydroxywarfarin Glucuronate [extracellular space] <-> R-8-Hydroxywarfarin Glucuronate [periplasm]

952. Glucuronate transport in via proton symport R-8-Hydroxywarfarin Glucuronate, periplasmatic
   R-8-Hydroxywarfarin Glucuronate [periplasm] + H+ [periplasm] -> R-8-Hydroxywarfarin Glucuronate [cytosol] + H+ [cytosol]

953. beta-glucuronidase reaction product export R-8-Hydroxywarfarin, periplasmatic
   R-8-Hydroxywarfarin [cytosol] -> R-8-Hydroxywarfarin [periplasm]

954. R-8-Hydroxywarfarin diffusion extracellular to periplasm
   R-8-Hydroxywarfarin [extracellular space] <-> R-8-Hydroxywarfarin [periplasm]

955. Salicin diffusion extracellular to periplasm
   Salicin [extracellular space] <-> Salicin [periplasm]

956. salicin transport via PEP:Pyr PTS, periplasmatic
   Phosphoenolpyruvate [cytosol] + Salicin [periplasm] -> Pyruvate [cytosol] + Salicin 6-phosphate [cytosol]

957. D-glucitol diffusion extracellular to periplasm
   D-glucitol [extracellular space] <-> D-glucitol [periplasm]

958. D sorbitol transport via PEPPyr PTS, periplasmatic
   Phosphoenolpyruvate [cytosol] + D-glucitol [periplasm] -> Pyruvate [cytosol] + D-Sorbitol 6-phosphate [cytosol]

959. beta-glucuronidase reaction product export Sb-611855 (Intermediate Of M3), periplasmatic
   Sb-611855 (Intermediate Of M3) [cytosol] -> Sb-611855 (Intermediate Of M3) [periplasm]

960. Sb-611855 (Intermediate Of M3) diffusion extracellular to periplasm
   Sb-611855 (Intermediate Of M3) [extracellular space] <-> Sb-611855 (Intermediate Of M3) [periplasm]

961. beta-glucuronidase reaction product export Sb_Y (Intermediate Of M4), periplasmatic
   Sb_Y (Intermediate Of M4) [cytosol] -> Sb_Y (Intermediate Of M4) [periplasm]

962. Sb_Y (Intermediate Of M4) diffusion extracellular to periplasm
   Sb_Y (Intermediate Of M4) [extracellular space] <-> Sb_Y (Intermediate Of M4) [periplasm]

963. SCH 488128 diffusion extracellular to periplasm
   SCH 488128 [extracellular space] <-> SCH 488128 [periplasm]

964. Glucuronate transport in via proton symport SCH 488128, periplasmatic
   H+ [periplasm] + SCH 488128 [periplasm] -> H+ [cytosol] + SCH 488128 [cytosol]

965. SCH 57871 Glucuronide diffusion extracellular to periplasm
   SCH 57871 Glucuronide [extracellular space] <-> SCH 57871 Glucuronide [periplasm]

966. Glucuronate transport in via proton symport SCH 57871 Glucuronide, periplasmatic
   H+ [periplasm] + SCH 57871 Glucuronide [periplasm] -> H+ [cytosol] + SCH 57871 Glucuronide [cytosol]

967. beta-glucuronidase reaction product export SCH 57871, periplasmatic
   SCH 57871 [cytosol] -> SCH 57871 [periplasm]

968. SCH 57871 diffusion extracellular to periplasm
   SCH 57871 [extracellular space] <-> SCH 57871 [periplasm]

969. selenite diffusion extracellular to periplasm
   selenite [extracellular space] <-> selenite [periplasm]

970. selenate diffusion extracellular to periplasm
   selenate [extracellular space] <-> selenate [periplasm]

971. D-serine diffusion extracellular to periplasm
   D-serine [extracellular space] <-> D-serine [periplasm]

972. d_Serine transport via proton symport, periplasmatic
   H+ [periplasm] + D-serine [periplasm] <-> H+ [cytosol] + D-serine [cytosol]

973. L-serine diffusion extracellular to periplasm
   L-serine [extracellular space] <-> L-serine [periplasm]

974. Major Facilitator (Mfs) Tcdb:2.A.18.8.1, periplasmatic
   H+ [periplasm] + L-serine [periplasm] -> H+ [cytosol] + L-serine [cytosol]

975. Major Facilitator (Mfs) Tcdb:2.A.1.44.1, periplasmatic
   L-serine [periplasm] <-> L-serine [cytosol]

976. Nw 1689 Acyl Glucuronide diffusion extracellular to periplasm
   Nw 1689 Acyl Glucuronide [extracellular space] <-> Nw 1689 Acyl Glucuronide [periplasm]

977. Glucuronate transport in via proton symport Nw 1689 Acyl Glucuronide, periplasmatic
   H+ [periplasm] + Nw 1689 Acyl Glucuronide [periplasm] -> H+ [cytosol] + Nw 1689 Acyl Glucuronide [cytosol]

978. beta-glucuronidase reaction product export Nw 1689 (N-Dealkylated Safinamide), periplasmatic
   Nw 1689 (N-Dealkylated Safinamide) [cytosol] -> Nw 1689 (N-Dealkylated Safinamide) [periplasm]

979. Nw 1689 (N-Dealkylated Safinamide) diffusion extracellular to periplasm
   Nw 1689 (N-Dealkylated Safinamide) [extracellular space] <-> Nw 1689 (N-Dealkylated Safinamide) [periplasm]

980. Sulfathiazole Glucuronide diffusion extracellular to periplasm
   Sulfathiazole Glucuronide [extracellular space] <-> Sulfathiazole Glucuronide [periplasm]

981. Glucuronate transport in via proton symport Sulfathiazole Glucuronide, periplasmatic
   H+ [periplasm] + Sulfathiazole Glucuronide [periplasm] -> H+ [cytosol] + Sulfathiazole Glucuronide [cytosol]

982. beta-glucuronidase reaction product export Sulfathiazole, periplasmatic
   Sulfathiazole [cytosol] -> Sulfathiazole [periplasm]

983. Sulfathiazole diffusion extracellular to periplasm
   Sulfathiazole [extracellular space] <-> Sulfathiazole [periplasm]

984. Siroheme diffusion extracellular to periplasm
   Siroheme [extracellular space] <-> Siroheme [periplasm]

985. Siroheme transport via ABC system, periplasmatic
   ATP [cytosol] + H2O [cytosol] + Siroheme [periplasm] -> ADP [cytosol] + H+ [cytosol] + phosphate [cytosol] + Siroheme [cytosol]

986. simvastatin-acyl-glucuronide diffusion extracellular to periplasm
   simvastatin-acyl-glucuronide [extracellular space] <-> simvastatin-acyl-glucuronide [periplasm]

987. Glucuronate transport in via proton symport simvastatin-acyl-glucuronide, periplasmatic
   H+ [periplasm] + simvastatin-acyl-glucuronide [periplasm] -> H+ [cytosol] + simvastatin-acyl-glucuronide [cytosol]

988. 2-Sulfamoylacetylphenol Glucuronide diffusion extracellular to periplasm
   2-Sulfamoylacetylphenol Glucuronide [extracellular space] <-> 2-Sulfamoylacetylphenol Glucuronide [periplasm]

989. Glucuronate transport in via proton symport 2-Sulfamoylacetylphenol Glucuronide, periplasmatic
   H+ [periplasm] + 2-Sulfamoylacetylphenol Glucuronide [periplasm] -> H+ [cytosol] + 2-Sulfamoylacetylphenol Glucuronide [cytosol]

990. beta-glucuronidase reaction product export 2-Sulfamoylacetylphenol, periplasmatic
   2-Sulfamoylacetylphenol [cytosol] -> 2-Sulfamoylacetylphenol [periplasm]

991. 2-Sulfamoylacetylphenol diffusion extracellular to periplasm
   2-Sulfamoylacetylphenol [extracellular space] <-> 2-Sulfamoylacetylphenol [periplasm]

992. beta-glucuronidase reaction product export simvastatin dihydroxy acid form, periplasmatic
   simvastatin dihydroxy acid form [cytosol] -> simvastatin dihydroxy acid form [periplasm]

993. simvastatin dihydroxy acid form diffusion extracellular to periplasm
   simvastatin dihydroxy acid form [extracellular space] <-> simvastatin dihydroxy acid form [periplasm]

994. SN38 glucuronide diffusion extracellular to periplasm
   SN38 glucuronide [extracellular space] <-> SN38 glucuronide [periplasm]

995. Glucuronate transport in via proton symport SN38 glucuronide, periplasmatic
   H+ [periplasm] + SN38 glucuronide [periplasm] -> H+ [cytosol] + SN38 glucuronide [cytosol]

996. beta-glucuronidase reaction product export SN-38 (active metabolite of irinotecan), periplasmatic
   SN-38 [cytosol] -> SN-38 [periplasm]

997. SN-38 diffusion extracellular to periplasm
   SN-38 [extracellular space] <-> SN-38 [periplasm]

998. sulfate diffusion extracellular to periplasm
   sulfate [extracellular space] <-> sulfate [periplasm]

999. sulfate transport in via proton symport, periplasmatic
   H+ [periplasm] + sulfate [periplasm] <-> H+ [cytosol] + sulfate [cytosol]

1000. sulfate transport via ABC system, periplasmatic, EC 3.6.3.25
   ATP [cytosol] + H2O [cytosol] + sulfate [periplasm] -> ADP [cytosol] + H+ [cytosol] + phosphate [cytosol] + sulfate [cytosol]

1001. Spermidine diffusion extracellular to periplasm
   Spermidine [extracellular space] <-> Spermidine [periplasm]

1002. spermidine transport via ABC system, periplasmatic, EC 3.6.3.31
   ATP [cytosol] + H2O [cytosol] + Spermidine [periplasm] -> ADP [cytosol] + H+ [cytosol] + phosphate [cytosol] + Spermidine [cytosol]

1003. Sulfinpyrazone Glucuronide diffusion extracellular to periplasm
   Sulfinpyrazone Glucuronide [extracellular space] <-> Sulfinpyrazone Glucuronide [periplasm]

1004. Glucuronate transport in via proton symport Sulfinpyrazone Glucuronide, periplasmatic
   H+ [periplasm] + Sulfinpyrazone Glucuronide [periplasm] -> H+ [cytosol] + Sulfinpyrazone Glucuronide [cytosol]

1005. Sulfinpyrazone Sulfone Glucuronide diffusion extracellular to periplasm
   Sulfinpyrazone Sulfone Glucuronide [extracellular space] <-> Sulfinpyrazone Sulfone Glucuronide [periplasm]

1006. Glucuronate transport in via proton symport Sulfinpyrazone Sulfone Glucuronide, periplasmatic
   H+ [periplasm] + Sulfinpyrazone Sulfone Glucuronide [periplasm] -> H+ [cytosol] + Sulfinpyrazone Sulfone Glucuronide [cytosol]

1007. beta-glucuronidase reaction product export Sulfinpyrazone Sulfone, periplasmatic
   Sulfinpyrazone Sulfone [cytosol] -> Sulfinpyrazone Sulfone [periplasm]

1008. Sulfinpyrazone Sulfone diffusion extracellular to periplasm
   Sulfinpyrazone Sulfone [extracellular space] <-> Sulfinpyrazone Sulfone [periplasm]

1009. beta-glucuronidase reaction product export Sulfinpyrazone, periplasmatic
   Sulfinpyrazone [cytosol] -> Sulfinpyrazone [periplasm]

1010. Sulfinpyrazone diffusion extracellular to periplasm
   Sulfinpyrazone [extracellular space] <-> Sulfinpyrazone [periplasm]

1011. Sitagliptin M3 (Ether Glucuronide Conjugate Of A Hydroxylated Derivative) diffusion extracellular to periplasm
   Sitagliptin M3 (Ether Glucuronide Conjugate Of A Hydroxylated Derivative) [extracellular space] <-> Sitagliptin M3 (Ether Glucuronide Conjugate Of A Hydroxylated Derivative) [periplasm]

1012. Glucuronate transport in via proton symport Sitagliptin M3 (Ether Glucuronide Conjugate Of A Hydroxylated Derivative), periplasm... <Preview truncated at 128 characters>
   H+ [periplasm] + Sitagliptin M3 (Ether Glucuronide Conjugate Of A Hydroxylated Derivative) [periplasm] -> H+ [cytosol] + Sitagliptin M3 (Ether Glucuronide Conjugate Of A Hydroxylated Derivative) [cytosol]

1013. Sitagliptin M4 (N-Carbomyl Glucuronide Conjugate) diffusion extracellular to periplasm
   Sitagliptin M4 (N-Carbomyl Glucuronide Conjugate) [extracellular space] <-> Sitagliptin M4 (N-Carbomyl Glucuronide Conjugate) [periplasm]

1014. Glucuronate transport in via proton symport Sitagliptin M4 (N-Carbomyl Glucuronide Conjugate), periplasmatic
   H+ [periplasm] + Sitagliptin M4 (N-Carbomyl Glucuronide Conjugate) [periplasm] -> H+ [cytosol] + Sitagliptin M4 (N-Carbomyl Glucuronide Conjugate) [cytosol]

1015. beta-glucuronidase reaction product export Sitagliptin, periplasmatic
   Sitagliptin [cytosol] -> Sitagliptin [periplasm]

1016. Sitagliptin diffusion extracellular to periplasm
   Sitagliptin [extracellular space] <-> Sitagliptin [periplasm]

1017. Stachyose diffusion extracellular to periplasm
   Stachyose [extracellular space] <-> Stachyose [periplasm]

1018. stachyose transport via ABC system (import), periplasmatic
   ATP [cytosol] + H2O [cytosol] + Stachyose [periplasm] -> ADP [cytosol] + H+ [cytosol] + phosphate [cytosol] + Stachyose [cytosol]

1019. Sucrose diffusion extracellular to periplasm
   Sucrose [extracellular space] <-> Sucrose [periplasm]

1020. sucrose transport via PEP:Pyr PTS, periplasmatic
   Phosphoenolpyruvate [cytosol] + Sucrose [periplasm] -> Pyruvate [cytosol] + Sucrose 6-phosphate [cytosol]

1021. sulfoacetate diffusion extracellular to periplasm
   sulfoacetate [extracellular space] <-> sulfoacetate [periplasm]

1022. sulfoacetate transport via ABC system, periplasmatic
   ATP [cytosol] + H2O [cytosol] + sulfoacetate [periplasm] -> ADP [cytosol] + H+ [cytosol] + phosphate [cytosol] + sulfoacetate [cytosol]

1023. S-4-Hydroxywarfarin Glucuronate diffusion extracellular to periplasm
   S-4-Hydroxywarfarin Glucuronate [extracellular space] <-> S-4-Hydroxywarfarin Glucuronate [periplasm]

1024. Glucuronate transport in via proton symport S-4-Hydroxywarfarin Glucuronate, periplasmatic
   S-4-Hydroxywarfarin Glucuronate [periplasm] + H+ [periplasm] -> S-4-Hydroxywarfarin Glucuronate [cytosol] + H+ [cytosol]

1025. beta-glucuronidase reaction product export S-4-Hydroxywarfarin, periplasmatic
   S-4-Hydroxywarfarin [cytosol] -> S-4-Hydroxywarfarin [periplasm]

1026. S-4-Hydroxywarfarin diffusion extracellular to periplasm
   S-4-Hydroxywarfarin [extracellular space] <-> S-4-Hydroxywarfarin [periplasm]

1027. S-6-Hydroxywarfarin Glucuronate diffusion extracellular to periplasm
   S-6-Hydroxywarfarin Glucuronate [extracellular space] <-> S-6-Hydroxywarfarin Glucuronate [periplasm]

1028. Glucuronate transport in via proton symport S-6-Hydroxywarfarin Glucuronate, periplasmatic
   S-6-Hydroxywarfarin Glucuronate [periplasm] + H+ [periplasm] -> S-6-Hydroxywarfarin Glucuronate [cytosol] + H+ [cytosol]

1029. beta-glucuronidase reaction product export S-6-Hydroxywarfarin, periplasmatic
   S-6-Hydroxywarfarin [cytosol] -> S-6-Hydroxywarfarin [periplasm]

1030. S-6-Hydroxywarfarin diffusion extracellular to periplasm
   S-6-Hydroxywarfarin [extracellular space] <-> S-6-Hydroxywarfarin [periplasm]

1031. D-Tagaturonate diffusion extracellular to periplasm
   D-Tagaturonate [extracellular space] <-> D-Tagaturonate [periplasm]

1032. D-Tagaturonate transport via ABC system, periplasmatic
   ATP [cytosol] + H2O [cytosol] + D-Tagaturonate [periplasm] -> ADP [cytosol] + H+ [cytosol] + phosphate [cytosol] + D-Tagaturonate [cytosol]

1033. N-(2-Methyl-3-Chlorophenyl)-Anthranilic Acid diffusion extracellular to periplasm
   N-(2-Methyl-3-Chlorophenyl)-Anthranilic Acid [extracellular space] <-> N-(2-Methyl-3-Chlorophenyl)-Anthranilic Acid [periplasm]

1034. Glucuronate transport in via proton symport N-(2-Methyl-3-Chlorophenyl)-Anthranilic Acid, periplasmatic
   H+ [periplasm] + N-(2-Methyl-3-Chlorophenyl)-Anthranilic Acid [periplasm] -> H+ [cytosol] + N-(2-Methyl-3-Chlorophenyl)-Anthranilic Acid [cytosol]

1035. Taurine diffusion extracellular to periplasm
   Taurine [extracellular space] <-> Taurine [periplasm]

1036. taurine transport via ABC system, periplasmatic, EC 3.6.3.36
   ATP [cytosol] + H2O [cytosol] + Taurine [periplasm] -> ADP [cytosol] + H+ [cytosol] + phosphate [cytosol] + Taurine [cytosol]

1037. Taurocholate diffusion extracellular to periplasm
   taurocholate [extracellular space] <-> taurocholate [periplasm]

1038. taurochenodeoxycholate diffusion extracellular to periplasm
   taurochenodeoxycholate [extracellular space] <-> taurochenodeoxycholate [periplasm]

1039. Taurodeoxycholic acid diffusion extracellular to periplasm
   Taurodeoxycholic acid [extracellular space] <-> Taurodeoxycholic acid [periplasm]

1040. Troglitazone Glucuronide diffusion extracellular to periplasm
   Troglitazone Glucuronide [extracellular space] <-> Troglitazone Glucuronide [periplasm]

1041. Glucuronate transport in via proton symport Troglitazone Glucuronide, periplasmatic
   H+ [periplasm] + Troglitazone Glucuronide [periplasm] -> H+ [cytosol] + Troglitazone Glucuronide [cytosol]

1042. beta-glucuronidase reaction product export Troglitazone, periplasmatic
   Troglitazone [cytosol] -> Troglitazone [periplasm]

1043. Troglitazone diffusion extracellular to periplasm
   Troglitazone [extracellular space] <-> Troglitazone [periplasm]

1044. Tetrahydrofolate secretion, periplasmatic
   5,6,7,8-Tetrahydrofolate [cytosol] -> 5,6,7,8-Tetrahydrofolate [periplasm]

1045. 5,6,7,8-Tetrahydrofolate diffusion extracellular to periplasm
   5,6,7,8-Tetrahydrofolate [extracellular space] <-> 5,6,7,8-Tetrahydrofolate [periplasm]

1046. Thiamin diffusion extracellular to periplasm
   Thiamin [extracellular space] <-> Thiamin [periplasm]

1047. thiamine transport via ABC system, periplasmatic
   ATP [cytosol] + H2O [cytosol] + Thiamin [periplasm] -> ADP [cytosol] + H+ [cytosol] + phosphate [cytosol] + Thiamin [cytosol]

1048. Thiamine export via diffusion, periplasmatic
   Thiamin [cytosol] -> Thiamin [periplasm]

1049. L-threonine diffusion extracellular to periplasm
   L-threonine [extracellular space] <-> L-threonine [periplasm]

1050. L-threonine reversible transport via proton symport, periplasmatic
   H+ [periplasm] + L-threonine [periplasm] <-> H+ [cytosol] + L-threonine [cytosol]

1051. beta-glucuronidase reaction product export thiomethyl-sulphoxide-conjugate-acetaminophen, periplasmatic
   thiomethyl-sulphoxide-conjugate-acetaminophen [cytosol] -> thiomethyl-sulphoxide-conjugate-acetaminophen [periplasm]

1052. thiomethyl-sulphoxide-conjugate-acetaminophen diffusion extracellular to periplasm
   thiomethyl-sulphoxide-conjugate-acetaminophen [extracellular space] <-> thiomethyl-sulphoxide-conjugate-acetaminophen [periplasm]

1053. Thymidine diffusion extracellular to periplasm
   Thymidine [extracellular space] <-> Thymidine [periplasm]

1054. Thymidine Transport in via Proton Symport Reversible, periplasmatic
   H+ [periplasm] + Thymidine [periplasm] <-> H+ [cytosol] + Thymidine [cytosol]

1055. Thymidine Transport in via Sodium Symport, periplasmatic
   Sodium [periplasm] + Thymidine [periplasm] -> Sodium [cytosol] + Thymidine [cytosol]

1056. beta-glucuronidase reaction product export Tolfenamic Acid 1A, periplasmatic
   Tolfenamic Acid 1A [cytosol] -> Tolfenamic Acid 1A [periplasm]

1057. Tolfenamic Acid 1A diffusion extracellular to periplasm
   Tolfenamic Acid 1A [extracellular space] <-> Tolfenamic Acid 1A [periplasm]

1058. beta-glucuronidase reaction product export Tolfenamic Acid 1B, periplasmatic
   Tolfenamic Acid 1B [cytosol] -> Tolfenamic Acid 1B [periplasm]

1059. Tolfenamic Acid 1B diffusion extracellular to periplasm
   Tolfenamic Acid 1B [extracellular space] <-> Tolfenamic Acid 1B [periplasm]

1060. beta-glucuronidase reaction product export Tolfenamic Acid 1X, periplasmatic
   Tolfenamic Acid 1X [cytosol] -> Tolfenamic Acid 1X [periplasm]

1061. Tolfenamic Acid 1X diffusion extracellular to periplasm
   Tolfenamic Acid 1X [extracellular space] <-> Tolfenamic Acid 1X [periplasm]

1062. beta-glucuronidase reaction product export Tolfenamic Acid 2A, periplasmatic
   Tolfenamic Acid 2A [cytosol] -> Tolfenamic Acid 2A [periplasm]

1063. Tolfenamic Acid 2A diffusion extracellular to periplasm
   Tolfenamic Acid 2A [extracellular space] <-> Tolfenamic Acid 2A [periplasm]

1064. beta-glucuronidase reaction product export Tolfenamic Acid 2, periplasmatic
   Tolfenamic Acid 2 [cytosol] -> Tolfenamic Acid 2 [periplasm]

1065. Tolfenamic Acid 2 diffusion extracellular to periplasm
   Tolfenamic Acid 2 [extracellular space] <-> Tolfenamic Acid 2 [periplasm]

1066. beta-glucuronidase reaction product export Tolfenamic Acid 3, periplasmatic
   Tolfenamic Acid 3 [cytosol] -> Tolfenamic Acid 3 [periplasm]

1067. Tolfenamic Acid 3 diffusion extracellular to periplasm
   Tolfenamic Acid 3 [extracellular space] <-> Tolfenamic Acid 3 [periplasm]

1068. beta-glucuronidase reaction product export Tolfenamic Acid 4, periplasmatic
   Tolfenamic Acid 4 [cytosol] -> Tolfenamic Acid 4 [periplasm]

1069. Tolfenamic Acid 4 diffusion extracellular to periplasm
   Tolfenamic Acid 4 [extracellular space] <-> Tolfenamic Acid 4 [periplasm]

1070. N-(2-Hydroxymethyl-3-Chlorophenyl)-Anthranilic Acid  diffusion extracellular to periplasm
   N-(2-Hydroxymethyl-3-Chlorophenyl)-Anthranilic Acid [extracellular space] <-> N-(2-Hydroxymethyl-3-Chlorophenyl)-Anthranilic Acid [periplasm]

1071. Glucuronate transport in via proton symport N-(2-Hydroxymethyl-3-Chlorophenyl)-Anthranilic Acid, periplasmatic
   H+ [periplasm] + N-(2-Hydroxymethyl-3-Chlorophenyl)-Anthranilic Acid [periplasm] -> H+ [cytosol] + N-(2-Hydroxymethyl-3-Chlorophenyl)-Anthranilic Acid [cytosol]

1072. N-(2-Hydroxymethyl-3-Chloro-4-Hydroxyphenyl)-Anthranilic Acid  diffusion extracellular to periplasm
   N-(2-Hydroxymethyl-3-Chloro-4-Hydroxyphenyl)-Anthranilic Acid [extracellular space] <-> N-(2-Hydroxymethyl-3-Chloro-4-Hydroxyphenyl)-Anthranilic Acid [periplasm]

1073. Glucuronate transport in via proton symport N-(2-Hydroxymethyl-3-Chloro-4-Hydroxyphenyl)-Anthranilic Acid, periplasmatic
   H+ [periplasm] + N-(2-Hydroxymethyl-3-Chloro-4-Hydroxyphenyl)-Anthranilic Acid [periplasm] -> H+ [cytosol] + N-(2-Hydroxymethyl-3-Chloro-4-Hydroxyphenyl)-Anthranilic Acid [cytosol]

1074. N-(2-Formyl-3-Chlorophenyl) Anthranilic Acid  diffusion extracellular to periplasm
   N-(2-Formyl-3-Chlorophenyl) Anthranilic Acid [extracellular space] <-> N-(2-Formyl-3-Chlorophenyl) Anthranilic Acid [periplasm]

1075. Glucuronate transport in via proton symport N-(2-Formyl-3-Chlorophenyl) Anthranilic Acid, periplasmatic
   H+ [periplasm] + N-(2-Formyl-3-Chlorophenyl) Anthranilic Acid [periplasm] -> H+ [cytosol] + N-(2-Formyl-3-Chlorophenyl) Anthranilic Acid [cytosol]

1076. Tolfenamic Acid M4A diffusion extracellular to periplasm
   Tolfenamic Acid M4A [extracellular space] <-> Tolfenamic Acid M4A [periplasm]

1077. Glucuronate transport in via proton symport Tolfenamic Acid M4A, periplasmatic
   H+ [periplasm] + Tolfenamic Acid M4A [periplasm] -> H+ [cytosol] + Tolfenamic Acid M4A [cytosol]

1078. N-(2-Methyl-3- Chloro-4-Hydroxyphenyl)-Anthranilic Acid  diffusion extracellular to periplasm
   N-(2-Methyl-3- Chloro-4-Hydroxyphenyl)-Anthranilic Acid [extracellular space] <-> N-(2-Methyl-3- Chloro-4-Hydroxyphenyl)-Anthranilic Acid [periplasm]

1079. Glucuronate transport in via proton symport N-(2-Methyl-3- Chloro-4-Hydroxyphenyl)-Anthranilic Acid, periplasmatic
   H+ [periplasm] + N-(2-Methyl-3- Chloro-4-Hydroxyphenyl)-Anthranilic Acid [periplasm] -> H+ [cytosol] + N-(2-Methyl-3- Chloro-4-Hydroxyphenyl)-Anthranilic Acid [cytosol]

1080. Tolfenamic Acid M5A diffusion extracellular to periplasm
   Tolfenamic Acid M5A [extracellular space] <-> Tolfenamic Acid M5A [periplasm]

1081. Glucuronate transport in via proton symport Tolfenamic Acid M5A, periplasmatic
   H+ [periplasm] + Tolfenamic Acid M5A [periplasm] -> H+ [cytosol] + Tolfenamic Acid M5A [cytosol]

1082. Tolfenamic Acid M5B diffusion extracellular to periplasm
   Tolfenamic Acid M5B [extracellular space] <-> Tolfenamic Acid M5B [periplasm]

1083. Glucuronate transport in via proton symport Tolfenamic Acid M5B, periplasmatic
   H+ [periplasm] + Tolfenamic Acid M5B [periplasm] -> H+ [cytosol] + Tolfenamic Acid M5B [cytosol]

1084. N-(2-Methyl-3-Chloro-5-Hydroxyphenyl)-Anthranilic Acid  diffusion extracellular to periplasm
   N-(2-Methyl-3-Chloro-5-Hydroxyphenyl)-Anthranilic Acid [extracellular space] <-> N-(2-Methyl-3-Chloro-5-Hydroxyphenyl)-Anthranilic Acid [periplasm]

1085. Glucuronate transport in via proton symport N-(2-Methyl-3-Chloro-5-Hydroxyphenyl)-Anthranilic Acid, periplasmatic
   H+ [periplasm] + N-(2-Methyl-3-Chloro-5-Hydroxyphenyl)-Anthranilic Acid [periplasm] -> H+ [cytosol] + N-(2-Methyl-3-Chloro-5-Hydroxyphenyl)-Anthranilic Acid [cytosol]

1086. beta-glucuronidase reaction product export N-(2-Methyl-3-Chloro-5-Hydroxyphenyl)-Anthranilic Acid, periplasmatic
   N-(2-Methyl-3-Chloro-5-Hydroxyphenyl)-Anthranilic Acid [cytosol] -> N-(2-Methyl-3-Chloro-5-Hydroxyphenyl)-Anthranilic Acid [periplasm]

1087. N-(2-Carboxy-3-Chlorophenyl)-Anthranilic Acid  diffusion extracellular to periplasm
   N-(2-Carboxy-3-Chlorophenyl)-Anthranilic Acid [extracellular space] <-> N-(2-Carboxy-3-Chlorophenyl)-Anthranilic Acid [periplasm]

1088. Glucuronate transport in via proton symport N-(2-Carboxy-3-Chlorophenyl)-Anthranilic Acid, periplasmatic
   H+ [periplasm] + N-(2-Carboxy-3-Chlorophenyl)-Anthranilic Acid [periplasm] -> H+ [cytosol] + N-(2-Carboxy-3-Chlorophenyl)-Anthranilic Acid [cytosol]

1089. N-(2-Methyl-3-Chloro-4-Metoxyphenyl)-Anthranilic Acid  diffusion extracellular to periplasm
   N-(2-Methyl-3-Chloro-4-Metoxyphenyl)-Anthranilic Acid [extracellular space] <-> N-(2-Methyl-3-Chloro-4-Metoxyphenyl)-Anthranilic Acid [periplasm]

1090. Glucuronate transport in via proton symport N-(2-Methyl-3-Chloro-4-Metoxyphenyl)-Anthranilic Acid, periplasmatic
   H+ [periplasm] + N-(2-Methyl-3-Chloro-4-Metoxyphenyl)-Anthranilic Acid [periplasm] -> H+ [cytosol] + N-(2-Methyl-3-Chloro-4-Metoxyphenyl)-Anthranilic Acid [cytosol]

1091. beta-glucuronidase reaction product export Tolfenamic Acid, periplasmatic
   Tolfenamic Acid [cytosol] -> Tolfenamic Acid [periplasm]

1092. Tolfenamic Acid diffusion extracellular to periplasm
   Tolfenamic Acid [extracellular space] <-> Tolfenamic Acid [periplasm]

1093. Telmisartan Glucuronide diffusion extracellular to periplasm
   Telmisartan Glucuronide [extracellular space] <-> Telmisartan Glucuronide [periplasm]

1094. Glucuronate transport in via proton symport Telmisartan Glucuronide, periplasmatic
   H+ [periplasm] + Telmisartan Glucuronide [periplasm] -> H+ [cytosol] + Telmisartan Glucuronide [cytosol]

1095. beta-glucuronidase reaction product export Telmisartan, periplasmatic
   Telmisartan [cytosol] -> Telmisartan [periplasm]

1096. Telmisartan diffusion extracellular to periplasm
   Telmisartan [extracellular space] <-> Telmisartan [periplasm]

1097. beta-glucuronidase reaction product export thiomethyl-conjugate-acetaminophen, periplasmatic
   thiomethyl-conjugate-acetaminophen [cytosol] -> thiomethyl-conjugate-acetaminophen [periplasm]

1098. thiomethyl-conjugate-acetaminophen diffusion extracellular to periplasm
   thiomethyl-conjugate-acetaminophen [extracellular space] <-> thiomethyl-conjugate-acetaminophen [periplasm]

1099. Trimethylamine N-oxide diffusion extracellular to periplasm
   Trimethylamine N-oxide [extracellular space] <-> Trimethylamine N-oxide [periplasm]

1100. trimethylamine diffusion extracellular to periplasm
   trimethylamine [extracellular space] <-> trimethylamine [periplasm]

1101. Tolcapone N-Acetyl Amino Glucuronide diffusion extracellular to periplasm
   Tolcapone N-Acetyl Amino Glucuronide [extracellular space] <-> Tolcapone N-Acetyl Amino Glucuronide [periplasm]

1102. Glucuronate transport in via proton symport Tolcapone N-Acetyl Amino Glucuronide, periplasmatic
   H+ [periplasm] + Tolcapone N-Acetyl Amino Glucuronide [periplasm] -> H+ [cytosol] + Tolcapone N-Acetyl Amino Glucuronide [cytosol]

1103. beta-glucuronidase reaction product export Tolcapone N-Acetyl Amino Metabolite, periplasmatic
   Tolcapone N-Acetyl Amino Metabolite [cytosol] -> Tolcapone N-Acetyl Amino Metabolite [periplasm]

1104. Tolcapone N-Acetyl Amino Metabolite diffusion extracellular to periplasm
   Tolcapone N-Acetyl Amino Metabolite [extracellular space] <-> Tolcapone N-Acetyl Amino Metabolite [periplasm]

1105. Tolcapone Amine Glucuronide diffusion extracellular to periplasm
   Tolcapone Amine Glucuronide [extracellular space] <-> Tolcapone Amine Glucuronide [periplasm]

1106. Glucuronate transport in via proton symport Tolcapone Amine Glucuronide, periplasmatic
   H+ [periplasm] + Tolcapone Amine Glucuronide [periplasm] -> H+ [cytosol] + Tolcapone Amine Glucuronide [cytosol]

1107. beta-glucuronidase reaction product export Tolcapone Amine Derivative, periplasmatic
   Tolcapone Amine Derivative [cytosol] -> Tolcapone Amine Derivative [periplasm]

1108. Tolcapone Amine Derivative diffusion extracellular to periplasm
   Tolcapone Amine Derivative [extracellular space] <-> Tolcapone Amine Derivative [periplasm]

1109. Tolcapone 3-Beta-D-Glucuronide diffusion extracellular to periplasm
   Tolcapone 3-Beta-D-Glucuronide [extracellular space] <-> Tolcapone 3-Beta-D-Glucuronide [periplasm]

1110. Glucuronate transport in via proton symport Tolcapone 3-Beta-D-Glucuronide, periplasmatic
   H+ [periplasm] + Tolcapone 3-Beta-D-Glucuronide [periplasm] -> H+ [cytosol] + Tolcapone 3-Beta-D-Glucuronide [cytosol]

1111. beta-glucuronidase reaction product export Tolcapone?Ñ?è, periplasmatic
   Tolcapone [cytosol] -> Tolcapone [periplasm]

1112. Tolcapone?Ñ?è diffusion extracellular to periplasm
   Tolcapone [extracellular space] <-> Tolcapone [periplasm]

1113. beta-glucuronidase reaction product export Tempol Hydroxylamine, periplasmatic
   Tempol Hydroxylamine [cytosol] -> Tempol Hydroxylamine [periplasm]

1114. Tempol Hydroxylamine diffusion extracellular to periplasm
   Tempol Hydroxylamine [extracellular space] <-> Tempol Hydroxylamine [periplasm]

1115. Tempol 1-O-Glucuronide And 4-O-Glucoside diffusion extracellular to periplasm
   Tempol 1-O-Glucuronide And 4-O-Glucoside [extracellular space] <-> Tempol 1-O-Glucuronide And 4-O-Glucoside [periplasm]

1116. Glucuronate transport in via proton symport Tempol 1-O-Glucuronide And 4-O-Glucoside, periplasmatic
   H+ [periplasm] + Tempol 1-O-Glucuronide And 4-O-Glucoside [periplasm] -> H+ [cytosol] + Tempol 1-O-Glucuronide And 4-O-Glucoside [cytosol]

1117. Tempol 4-O-Glucuronide diffusion extracellular to periplasm
   Tempol 4-O-Glucuronide [extracellular space] <-> Tempol 4-O-Glucuronide [periplasm]

1118. Glucuronate transport in via proton symport Tempol 4-O-Glucuronide, periplasmatic
   H+ [periplasm] + Tempol 4-O-Glucuronide [periplasm] -> H+ [cytosol] + Tempol 4-O-Glucuronide [cytosol]

1119. beta-glucuronidase reaction product export Tempol 4-O-Glucoside, periplasmatic
   Tempol 4-O-Glucoside [cytosol] -> Tempol 4-O-Glucoside [periplasm]

1120. Tempol 4-O-Glucoside diffusion extracellular to periplasm
   Tempol 4-O-Glucoside [extracellular space] <-> Tempol 4-O-Glucoside [periplasm]

1121. Trehalose diffusion extracellular to periplasm
   Trehalose [extracellular space] <-> Trehalose [periplasm]

1122. trehalose transport via PEP:Pyr PTS, periplasmatic, EC 2.7.1.69
   Phosphoenolpyruvate [cytosol] + Trehalose [periplasm] -> Pyruvate [cytosol] + alpha,alpha-Trehalose 6-phosphate [cytosol]

1123. L-tryptophan diffusion extracellular to periplasm
   L-tryptophan [extracellular space] <-> L-tryptophan [periplasm]

1124. L-tryptophan reversible transport via proton symport, periplasmatic
   H+ [periplasm] + L-tryptophan [periplasm] <-> H+ [cytosol] + L-tryptophan [cytosol]

1125. thiomethyl-sulphoxide-acetaminophen-glucuronide diffusion extracellular to periplasm
   thiomethyl-sulphoxide-acetaminophen-glucuronide [extracellular space] <-> thiomethyl-sulphoxide-acetaminophen-glucuronide [periplasm]

1126. Glucuronate transport in via proton symport thiomethyl-sulphoxide-acetaminophen-glucuronide, periplasmatic
   H+ [periplasm] + thiomethyl-sulphoxide-acetaminophen-glucuronide [periplasm] -> H+ [cytosol] + thiomethyl-sulphoxide-acetaminophen-glucuronide [cytosol]

1127. thiosulfate(2-) diffusion extracellular to periplasm
   thiosulfate(2-) [extracellular space] <-> thiosulfate(2-) [periplasm]

1128. thiosulfate transport via ABC system, periplasmatic, EC 3.6.3.25
   ATP [cytosol] + H2O [cytosol] + thiosulfate(2-) [periplasm] -> ADP [cytosol] + H+ [cytosol] + phosphate [cytosol] + thiosulfate(2-) [cytosol]

1129. tetradecanoate (n-C14:0) diffusion extracellular to periplasm
   tetradecanoate (n-C14:0) [extracellular space] <-> tetradecanoate (n-C14:0) [periplasm]

1130. Tetradecanoate transport via proton symport, periplasmatic
   H+ [periplasm] + tetradecanoate (n-C14:0) [periplasm] -> H+ [cytosol] + tetradecanoate (n-C14:0) [cytosol]

1131. L-tyrosine diffusion extracellular to periplasm
   L-tyrosine [extracellular space] <-> L-tyrosine [periplasm]

1132. L-tyrosine reversible transport via proton symport, periplasmatic
   H+ [periplasm] + L-tyrosine [periplasm] <-> H+ [cytosol] + L-tyrosine [cytosol]

1133. uracil diffusion extracellular to periplasm
   uracil [extracellular space] <-> uracil [periplasm]

1134. uracil transport in via proton symport, periplasmatic
   H+ [periplasm] + uracil [periplasm] -> H+ [cytosol] + uracil [cytosol]

1135. Uridine diffusion extracellular to periplasm
   Uridine [extracellular space] <-> Uridine [periplasm]

1136. Uridine Transport in via Proton Symport Reversible, periplasmatic
   H+ [periplasm] + Uridine [periplasm] <-> H+ [cytosol] + Uridine [cytosol]

1137. Uridine Transport in via Sodium Symport, periplasmatic
   Sodium [periplasm] + Uridine [periplasm] -> Sodium [cytosol] + Uridine [cytosol]

1138. L-valine diffusion extracellular to periplasm
   L-valine [extracellular space] <-> L-valine [periplasm]

1139. L-valine transport via ABC system, periplasmatic
   ATP [cytosol] + H2O [cytosol] + L-valine [periplasm] -> ADP [cytosol] + H+ [cytosol] + phosphate [cytosol] + L-valine [cytosol]

1140. L-valine reversible transport via proton symport, periplasmatic
   H+ [periplasm] + L-valine [periplasm] <-> H+ [cytosol] + L-valine [cytosol]

1141. Xanthine diffusion extracellular to periplasm
   Xanthine [extracellular space] <-> Xanthine [periplasm]

1142. xanthine transport in via proton symport, periplasmatic
   H+ [periplasm] + Xanthine [periplasm] -> H+ [cytosol] + Xanthine [cytosol]

1143. xanthosine diffusion extracellular to periplasm
   xanthosine [extracellular space] <-> xanthosine [periplasm]

1144. Xanthosine transport via proton symport (periplasm), periplasmatic
   H+ [periplasm] + xanthosine [periplasm] <-> H+ [cytosol] + xanthosine [cytosol]

1145. aldehydo-D-xylose diffusion extracellular to periplasm
   aldehydo-D-xylose [extracellular space] <-> aldehydo-D-xylose [periplasm]

1146. D-xylose transport via ABC system, periplasmatic
   ATP [cytosol] + H2O [cytosol] + aldehydo-D-xylose [periplasm] -> ADP [cytosol] + H+ [cytosol] + phosphate [cytosol] + aldehydo-D-xylose [cytosol]

1147. D-Xylose Reversible Transport, periplasmatic
   aldehydo-D-xylose [periplasm] <-> aldehydo-D-xylose [cytosol]

1148. Zinc diffusion extracellular to periplasm
   Zinc [extracellular space] <-> Zinc [periplasm]

1149. zinc transport via ABC system, periplasmatic, EC 3.6.3.5
   ATP [cytosol] + H2O [cytosol] + Zinc [periplasm] -> ADP [cytosol] + H+ [cytosol] + phosphate [cytosol] + Zinc [cytosol]